Glycerolipid metabolism in Serratia rubidaea
Subsystem of KBase model GCF_001572725.1, a genome-scale metabolic model of Serratia rubidaea. It holds 4 reactions and 19 genes.
The model file names no subsystems; reactions are grouped by the subsystem or pathway that their identifiers have in BiGG, VMH, KEGG or MetaCyc, so a group may be only a fragment of its pathway.

1. ATP:glycerol 3-phosphotransferase, EC 2.7.1.30
   ATP + Glycerol <=> ADP + H+ + Glycerol-3-phosphate  (cytosol)
   Genes: AXX16_RS03305

2. Glycerol:NAD+ oxidoreductase, EC 1.1.1.-, 1.1.1.1, 1.1.1.21
   NAD + Glycerol <=> NADH + H+ + D-Glyceraldehyde  (cytosol)
   Genes: AXX16_RS13270 and AXX16_RS14170 and AXX16_RS04580 and AXX16_RS08235 and AXX16_RS05900 and AXX16_RS04610 and AXX16_RS02460 and AXX16_RS18355 and AXX16_RS18535 and AXX16_RS22455 and AXX16_RS06365 and AXX16_RS04795

3. D-Glyceraldehyde:NAD+ oxidoreductase, EC 1.2.1.3
   H2O + NAD + D-Glyceraldehyde => NADH + 2 H+ + Glycerate  (cytosol)
   Genes: AXX16_RS06975 and AXX16_RS16535 and AXX16_RS06360 and AXX16_RS18740

4. ATP:glycerone phosphotransferase, EC 2.7.1.29
   ATP + Glycerone <=> ADP + H+ + Glycerone-phosphate  (cytosol)
   Genes: AXX16_RS08970 or AXX16_RS08965

Genes: AXX16_RS03305, AXX16_RS13270, AXX16_RS14170, AXX16_RS04580, AXX16_RS08235, AXX16_RS05900, AXX16_RS04610, AXX16_RS02460, AXX16_RS18355, AXX16_RS18535, AXX16_RS22455, AXX16_RS06365, AXX16_RS04795, AXX16_RS08970, AXX16_RS08965, AXX16_RS06975, AXX16_RS16535, AXX16_RS06360, AXX16_RS18740